One subsystem of AGORA2 Streptococcus agalactiae GB00097, a genome-scale metabolic model of Streptococcus agalactiae GB00097, version 2.01: 5 reactions and 4 genes.

reaction | equation | compartment | EC | gene rule | PMID
Lysine biosynthesis AAA pathway 2/AcetylCoA to Lysine | N2-Acetyl-L-aminoadipyl-delta-phosphate + NADPH → N2-Acetyl-L-aminoadipate semialdehyde + NADP+ + phosphate | cytosol | - | SAG0310_RS118095 or WP_000542446.1 | -
N2-(D-1-carboxylethyl)-L-lysine:NADP+ oxidoreductase (L-lysine-forming) | H2O + Lysopine + NADP+ ⇌ H+ + L-lysine + NADPH + Pyruvate | cytosol | - | WP_001869147.1 or SAG0310_RS111605 | -
dihydrodipicolinate synthase | L-Aspartate 4-semialdehyde + Pyruvate → 2,3-Dihydrodipicolinate + 2 H2O + H+ | cytosol | 4.3.3.7 | - | -
dihydrodipicolinate reductase (NADPH) | 2,3-Dihydrodipicolinate + H+ + NADPH → NADP+ + 2,3,4,5-Tetrahydrodipicolinate | cytosol | 1.3.1.26 | - | -
2,3,4,5-Tetrahydrodipicolinate conversion to L-2-Amino-6-oxopimelate (spontaneous) | H2O + H+ + 2,3,4,5-Tetrahydrodipicolinate → L-2-Amino-6-oxopimelate | cytosol | - | - | -

Subsystem: Lysine metabolism